EMBL GEMs Ramlibacter tataouinensis TTB310: Citric Acid Cycle
Organism: Ramlibacter tataouinensis TTB310
12 reactions and 21 genes.
The model file names no subsystems; reactions are grouped by the subsystem or pathway that their identifiers have in BiGG, VMH, KEGG or MetaCyc, so a group may be only a fragment of its pathway.

1. Oxoglutarate dehydrogenase (dihydrolipoamide S-succinyltransferase), EC 2.3.1.61
   CoA + S Succinyldihydrolipoamide => Succinyl-CoA + Dihydrolipoamide  (cytosol)
   Genes: WP_013901203.1

2. Succinyl-CoA synthetase (ADP-forming), EC 6.2.1.5
   ATP + CoA + Succinate <=> ADP + Phosphate + Succinyl-CoA  (cytosol)
   Genes: WP_013903084.1 and WP_013903085.1

3. Fumarase, EC 4.2.1.2
   Fumarate + H2O <=> L-Malate  (cytosol)
   Genes: WP_013900906.1 or WP_013900908.1

4. Malate dehydrogenase, EC 1.1.1.37
   L-Malate + NAD+ <=> H+ + NADH + Oxaloacetate  (cytosol)
   Genes: WP_013900566.1 or WP_013902140.1

5. Citrate synthase, EC 2.3.3.3
   Acetyl-CoA + H2O + Oxaloacetate => Citrate + CoA + H+  (cytosol)
   Genes: WP_013902147.1

6. Aconitase, EC 4.2.1.3
   Citrate <=> Isocitrate  (cytosol)
   Genes: WP_013902130.1 or WP_013902137.1 or (WP_013902264.1 and WP_013902265.1)

7. Aconitase (half-reaction B, Isocitrate hydro-lyase), EC 4.2.1.3
   Cis-Aconitate + H2O <=> Isocitrate  (cytosol)
   Genes: WP_013902130.1 or WP_013902137.1

8. Isocitrate dehydrogenase (NADP), EC 1.1.1.42
   Isocitrate + NADP+ <=> 2-Oxoglutarate + CO2 + NADPH  (cytosol)
   Genes: WP_013901513.1

9. 2-Oxogluterate dehydrogenase, EC 2.3.1.61
   2-Oxoglutarate + CoA + NAD+ => CO2 + NADH + Succinyl-CoA  (cytosol)
   Genes: (WP_013901193.1 and WP_013901202.1 and WP_013901203.1) or (WP_013901202.1 and WP_013901203.1 and WP_013901204.1)

10. Aconitase (half-reaction A, Citrate hydro-lyase), EC 4.2.1.3
   Citrate <=> Cis-Aconitate + H2O  (cytosol)
   Genes: WP_013902130.1 or WP_013902137.1

11. Citrate lyase, EC 4.1.3.6
   Citrate => Acetate + Oxaloacetate  (cytosol)
   Genes: WP_041675612.1

12. Succinate dehydrogenase, EC 1.3.5.1
   FADH2 + Fumarate => FAD + Succinate  (cytosol)
   Genes: WP_013902142.1 and WP_013902143.1 and WP_013902144.1 and WP_013902145.1